Heme synthesis in Escherichia coli 96 0932
Subsystem of AGORA2 Escherichia coli 96 0932, a genome-scale metabolic model of Escherichia coli 96 0932, version 2.01. It holds 9 reactions and 11 genes.

reaction | equation | compartment | EC | gene rule | PMID
Ferrochelatase, Cytosol | Fe2+ + Protoporphyrin -> 2 proton + Protoheme | cytosol | - | EC960932_RS20725 | -
Heme O synthase | Farnesyl diphosphate + Water + Protoheme -> Heme O + Diphosphate | cytosol | 2.5.1.- | EC960932_RS20960 | -
glutamate-1-semialdehyde aminotransferase | L-Glutamate 1-semialdehyde <-> 5-Amino-4-oxopentanoate | cytosol | 5.4.3.8 | EC960932_RS22680 | -
Porphobilinogen Synthase | 2 5-Amino-4-oxopentanoate -> 2 Water + proton + Porphobilinogen | cytosol | 4.2.1.24 | EC960932_RS21250 | -
Hydroxymethylbilane Synthase | Water + 4 Porphobilinogen -> Hydroxymethylbilane + 4 Ammonium | cytosol | 2.5.1.61, 4.3.1.8 | EC960932_RS02455 | -
Uroporphyrinogen-Iii Synthase | Hydroxymethylbilane -> Water + Uroporphyrinogen III | cytosol | 4.2.1.75 | (WP_000026069.1 or EC960932_RS02460) or (EC960932_RS21430 or WP_001275870.1) | -
Uroporphyrinogen Decarboxylase (Uroporphyrinogen Iii) | 4 proton + Uroporphyrinogen III -> 4 Carbon dioxide + Coproporphyrinogen III | cytosol | 4.1.1.37 | EC960932_RS01500 | -
Coproporphyrinogen Oxidase (O2 Required) | Coproporphyrinogen III + 2 proton + O2 -> 2 Carbon dioxide + 2 Water + Protoporphyrinogen IX | cytosol | 1.3.3.3 | EC960932_RS09230 | -
uroporphyrinogen decarboxylase (uroporphyrinogen I) | UroporphyrinogenI + 4 proton -> 4 Carbon dioxide + Coproporphyrinogen I | cytosol | 4.1.1.37 | EC960932_RS01500 | -

Genes: EC960932_RS09230, EC960932_RS20725, EC960932_RS22680, EC960932_RS20960, EC960932_RS02455, EC960932_RS21250, WP_000026069.1, EC960932_RS02460, EC960932_RS21430, WP_001275870.1, EC960932_RS01500